# Peptidoglycan biosynthesis - Rhodococcus sp. DK17
KEGG pathway rhdk00550
Organism: Rhodococcus sp. DK17 (Prokaryotes > Bacteria > Actinomycetota > Rhodococcus)
Derived from the reference map by orthology, which does not show that the pathway is active here.
Only part of this genome's gene assignments is listed here.
Class: Metabolism > Glycan biosynthesis and metabolism

[Reactions]
UDP-N-acetyl-alpha-D-glucosamine => UDP-N-acetyl-3-(1-carboxyvinyl)-D-glucosamine. Phosphoenolpyruvate + UDP-N-acetyl-alpha-D-glucosamine <=> UDP-N-acetyl-3-(1-carboxyvinyl)-D-glucosamine + Orthophosphate (R00660, EC 2.5.1.7). Catalysed by UDP-N-acetylglucosamine 1-carboxyvinyltransferase: murA (PST05_07510).
UDP-N-acetylmuramoyl-L-alanine => UDP-N-acetylmuramoyl-L-alanyl-D-glutamate. ATP + UDP-N-acetylmuramoyl-L-alanine + D-Glutamate <=> ADP + Orthophosphate + UDP-N-acetylmuramoyl-L-alanyl-D-glutamate (R02783, EC 6.3.2.9). Catalysed by UDP-N-acetylmuramoylalanine--D-glutamate ligase: murD (PST05_05615).
UDP-N-acetylmuramoyl-L-alanyl-gamma-D-glutamyl-L-lysine + D-Alanyl-D-alanine => UDPMurNAc(oyl-L-Ala-D-gamma-Glu-L-Lys-D-Ala-D-Ala). ATP + UDP-N-acetylmuramoyl-L-alanyl-gamma-D-glutamyl-L-lysine + D-Alanyl-D-alanine <=> ADP + Orthophosphate + UDPMurNAc(oyl-L-Ala-D-gamma-Glu-L-Lys-D-Ala-D-Ala) (R04573, EC 6.3.2.10). Catalysed by UDP-N-acetylmuramoyl-tripeptide--D-alanyl-D-alanine ligase: PST05_05625.
MurAc(oyl-L-Ala-D-gamma-Glu-L-Lys-D-Ala-D-Ala)-diphospho-undecaprenol => Undecaprenyl-diphospho-N-acetylmuramoyl-(N-acetylglucosamine)-L-alanyl-gamma-D-glutamyl-L-lysyl-D-alanyl-D-alanine. MurAc(oyl-L-Ala-D-gamma-Glu-L-Lys-D-Ala-D-Ala)-diphospho-undecaprenol + UDP-N-acetyl-alpha-D-glucosamine <=> Undecaprenyl-diphospho-N-acetylmuramoyl-(N-acetylglucosamine)-L-alanyl-gamma-D-glutamyl-L-lysyl-D-alanyl-D-alanine + UDP (R05662, EC 2.4.1.227). Catalysed by UDP-N-acetylglucosamine--N-acetylmuramyl-(pentapeptide) pyrophosphoryl-undecaprenol N-acetylglucosamine transferase: murG (PST05_05605).
UDP-N-acetylmuramoyl-L-alanyl-gamma-D-glutamyl-meso-2,6-diaminopimelate + D-Alanyl-D-alanine => UDP-N-acetylmuramoyl-L-alanyl-D-glutamyl-6-carboxy-L-lysyl-D-alanyl-D-alanine. ATP + UDP-N-acetylmuramoyl-L-alanyl-gamma-D-glutamyl-meso-2,6-diaminopimelate + D-Alanyl-D-alanine <=> ADP + Orthophosphate + UDP-N-acetylmuramoyl-L-alanyl-D-glutamyl-6-carboxy-L-lysyl-D-alanyl-D-alanine (R04617, EC 6.3.2.10). Catalysed by UDP-N-acetylmuramoyl-tripeptide--D-alanyl-D-alanine ligase: PST05_05625.
Undecaprenyl-diphospho-N-acetylmuramoyl-L-alanyl-D-glutamyl-meso-2,6-diaminopimeloyl-D-alanyl-D-alanine => Undecaprenyl-diphospho-N-acetylmuramoyl-(N-acetylglucosamine)-L-alanyl-D-glutamyl-meso-2,6-diaminopimeloyl-D-alanyl-D-alanine. Undecaprenyl-diphospho-N-acetylmuramoyl-L-alanyl-D-glutamyl-meso-2,6-diaminopimeloyl-D-alanyl-D-alanine + UDP-N-acetyl-alpha-D-glucosamine <=> Undecaprenyl-diphospho-N-acetylmuramoyl-(N-acetylglucosamine)-L-alanyl-D-glutamyl-meso-2,6-diaminopimeloyl-D-alanyl-D-alanine + UDP (R05032, EC 2.4.1.227). Catalysed by UDP-N-acetylglucosamine--N-acetylmuramyl-(pentapeptide) pyrophosphoryl-undecaprenol N-acetylglucosamine transferase: murG.
